364 (emmaatlls/git_repository_emma): Aromatic Compound degradation
Organism: an organism or community that the file does not name
5 reactions and 4 genes.
The model file names no subsystems; reactions are grouped by the subsystem or pathway that their identifiers have in BiGG, VMH, KEGG or MetaCyc, so a group may be only a fragment of its pathway.

- H2O + E-Phenylitaconyl-CoA <=> (Hydroxymethylphenyl)succinyl-CoA in the cytosol. Phenylitaconyl-CoA hydratase (EC 4.2.1.-), encoded by POLKBP_03756. KEGG R05599; MetaNetX MNXR102822.
- (Hydroxymethylphenyl)succinyl-CoA + Nicotinamide adenine dinucleotide <=> H+ + Nicotinamide adenine dinucleotide - reduced + O-Succinylbenzoyl-CoA in the cytosol. 2-[hydroxy(phenyl)methyl]-succinyl-CoA dehydrogenase, encoded by POLKBP_01030 and POLKBP_01827. MetaNetX MNXR100668.
- Coenzyme A + 4 H+ + O-Succinylbenzoyl-CoA <=> Benzoyl-CoA + Succinyl-CoA in the cytosol. Benzoylsuccinyl-CoA thiolase, no gene assigned. MetaNetX MNXR96324.
- Benzoate + 4 H+ + Succinyl-CoA <=> Benzoyl-CoA + Succinate in the cytosol. Succinyl:benzoate CoA transferase, encoded by POLKBP_02659. MetaNetX MNXR104614.
- 4-Hydroxybenzaldehyde + H2O + Nicotinamide adenine dinucleotide <=> 4-Hydroxybenzoate + 2 H+ + Nicotinamide adenine dinucleotide - reduced in the cytosol. 4-hydroxybenzaldehyde dehydrogenase (EC 1.2.1.28, 1.2.1.64), no gene assigned. Rhea 20305, 20306; KEGG R01293; MetaNetX MNXR105209.

Genes: POLKBP_01030, POLKBP_01827, POLKBP_03756, POLKBP_02659